One subsystem of Limosilactobacillus_frumenti_MAG_01__testmultiplegenomes.RAST.fbamodel (TheMEMOLab/SalmonMicrobialGenomeAtlas_SMGA), a genome-scale metabolic model of Limosilactobacillus frumenti: 9 reactions and 6 genes.
The model file names no subsystems; reactions are grouped by the subsystem or pathway that their identifiers have in BiGG, VMH, KEGG or MetaCyc, so a group may be only a fragment of its pathway.

reaction | equation | compartment | EC | gene rule | PMID
CoA:apo-[acyl-carrier-protein] pantetheinephosphotransferase | CoA + apo-ACP <=> Adenosine 3-5-bisphosphate + ACP | cytosol_0 | 2.7.8.-, 2.7.8.7 | Limosilactobacillus_frumenti_MAG_01__testmultiplegenomes.RAST.CDS.787 | -
ATP:pantothenate 4'-phosphotransferase | ATP + PAN => ADP + H+ + 4-phosphopantothenate | cytosol_0 | 2.7.1.33 | Limosilactobacillus_frumenti_MAG_01__testmultiplegenomes.RAST.CDS.1105 | -
4 Phosphopantothenate L cysteine ligase | CTP + L-Cysteine + 4-phosphopantothenate => PPi + CMP + 2 H+ + (R)-4'-Phosphopantothenoyl-L-cysteine | cytosol_0 | 6.3.2.5 | Limosilactobacillus_frumenti_MAG_01__testmultiplegenomes.RAST.CDS.1160 | -
N-[(R)-4'-Phosphopantothenoyl]-L-cysteine carboxy-lyase | H+ + (R)-4'-Phosphopantothenoyl-L-cysteine => CO2 + Phosphopantetheine | cytosol_0 | 4.1.1.36 | Limosilactobacillus_frumenti_MAG_01__testmultiplegenomes.RAST.CDS.1160 | -
ATP:pantetheine-4'-phosphate adenylyltransferase | ATP + Phosphopantetheine => PPi + Dephospho-CoA | cytosol_0 | 2.7.7.3 | Limosilactobacillus_frumenti_MAG_01__testmultiplegenomes.RAST.CDS.452 | -
ATP:dephospho-CoA 3'-phosphotransferase | ATP + Dephospho-CoA => ADP + CoA + H+ | cytosol_0 | 2.7.1.24 | Limosilactobacillus_frumenti_MAG_01__testmultiplegenomes.RAST.CDS.129 | -
4 Phosphopantothenate L cysteine ligase | ATP + L-Cysteine + 4-phosphopantothenate => PPi + AMP + 2 H+ + (R)-4'-Phosphopantothenoyl-L-cysteine | cytosol_0 | 6.3.2.5, 6.3.2.51 | Limosilactobacillus_frumenti_MAG_01__testmultiplegenomes.RAST.CDS.1160 | -
Pantoate NADP plus 2 oxidoreductase | NADP + Pantoate <=> NADPH + H+ + 2-Dehydropantoate | cytosol_0 | 1.1.1.169 | Limosilactobacillus_frumenti_MAG_01__testmultiplegenomes.RAST.CDS.555 | -
ATP:pantothenate 4'-phosphotransferase | ATP + Pantetheine => ADP + H+ + Phosphopantetheine | cytosol_0 | 2.7.1.33, 2.7.1.34 | Limosilactobacillus_frumenti_MAG_01__testmultiplegenomes.RAST.CDS.1105 | -

Subsystem: Pantothenate and CoA biosynthesis